# Cardiolipin Biosynthesis CL(18:1(11Z)/18:1(9Z)/18:2(9Z,12Z)/22:6(4Z,7Z,10Z,13Z,16Z,19Z)) (SMP0028631, PW029508)

Organism: Homo sapiens
Category: Metabolite Pathway / Metabolic

## Summary
Cardiolipin (CL) is an important component of the inner mitochondrial membrane where it constitutes about 20% of the total lipid composition. It is essential for the optimal function of numerous enzymes that are involved in mitochondrial energy metabolism. (Wikipedia) Cardiolipin biosynthesis occurs mainly in the mitochondria, but there also exists an alternative synthesis route for CDP-diacylglycerol that takes place in the endoplasmic reticulum. This second route may supplement this pathway. All membrane-localized enzymes are coloured dark green in the image. First, dihydroxyacetone phosphate (or glycerone phosphate) from glycolysis is used by the cytosolic enzyme glycerol-3-phosphate dehydrogenase [NAD(+)] to synthesize sn-glycerol 3-phosphate. Second, the mitochondrial outer membrane enzyme glycerol-3-phosphate acyltransferase esterifies an acyl-group to the sn-1 position of sn-glycerol 3-phosphate to form 1-acyl-sn-glycerol 3-phosphate (lysophosphatidic acid or LPA). Third, the enzyme 1-acyl-sn-glycerol-3-phosphate acyltransferase converts LPA into phosphatidic acid (PA or 1,2-diacyl-sn-glycerol 3-phosphate) by esterifying an acyl-group to the sn-2 position of the glycerol backbone. PA is then transferred to the inner mitochondrial membrane to continue cardiolipin synthesis. Fourth, magnesium-dependent phosphatidate cytidylyltransferase catalyzes the conversion of PA into CDP-diacylglycerol. Fifth, CDP-diacylglycerol--glycerol-3-phosphate 3-phosphatidyltransferase synthesizes phosphatidylglycerophosphate (PGP). Sixth, phosphatidylglycerophosphatase and protein-tyrosine phosphatase dephosphorylates PGP to form phosphatidylglycerol (PG). Last, cardiolipin synthase catalyzes the synthesis of cardiolipin by transferring a phosphatidyl group from a second CDP-diacylglycerol to PG. It requires a divalent metal cation cofactor.

## Reactions and transport
1. NADH + Dihydroxyacetone phosphate + Hydrogen Ion => NAD + Glycerol 3-phosphate; catalyst: Glycerol-3-phosphate dehydrogenase [NAD(+)], cytoplasmic (GPD1)
2. Glycerol 3-phosphate + cis-Vaccenoyl-CoA => Coenzyme A + LPA(18:1(11Z)/0:0); catalyst: Glycerol-3-phosphate acyltransferase 1, mitochondrial (GPAM)
3. Oleoyl-CoA + LPA(18:1(11Z)/0:0) => Coenzyme A + PA(18:1(11Z)/18:1(9Z)); catalyst: 1-acyl-sn-glycerol-3-phosphate acyltransferase epsilon (AGPAT5)
4. Cytidine triphosphate + PA(18:1(11Z)/18:1(9Z)) => CDP-DG(18:1(11Z)/18:1(9Z)) + Pyrophosphate; catalyst: Phosphatidate cytidylyltransferase 2 (CDS2); EC 2.7.7.41
5. CDP-DG(18:1(11Z)/18:1(9Z)) + Glycerol 3-phosphate => Cytidine monophosphate + PGP(18:1(11Z)/18:1(9Z)); catalyst: CDP-diacylglycerol--glycerol-3-phosphate 3-phosphatidyltransferase, mitochondrial (PGS1); EC 2.7.8.5
6. PGP(18:1(11Z)/18:1(9Z)) + Water => PG(18:1(11Z)/18:1(9Z)) + Phosphate; catalyst: Phosphatidylglycerophosphatase and protein-tyrosine phosphatase 1 (PTPMT1)
7. CDP-DG(18:2(9Z,12Z)/22:6(4Z,7Z,10Z,13Z,16Z,19Z)) + PG(18:1(11Z)/18:1(9Z)) => Cytidine monophosphate + CL(18:1(11Z)/18:1(9Z)/18:2(9Z,12Z)/22:6(4Z,7Z,10Z,13Z,16Z,19Z)); catalyst: Cardiolipin synthase (CRLS1)

## Linked pathways
Glycolysis via Dihydroxyacetone phosphate

## Proteins
Phosphatidate cytidylyltransferase 2 (CDS2, O95674); Cardiolipin synthase (CRLS1, Q9UJA2); CDP-diacylglycerol--glycerol-3-phosphate 3-phosphatidyltransferase, mitochondrial (PGS1, Q32NB8); Glycerol-3-phosphate acyltransferase 1, mitochondrial (GPAM, Q9HCL2); Glycerol-3-phosphate dehydrogenase [NAD(+)], cytoplasmic (GPD1, P21695); Phosphatidylglycerophosphatase and protein-tyrosine phosphatase 1 (PTPMT1, Q8WUK0); 1-acyl-sn-glycerol-3-phosphate acyltransferase epsilon (AGPAT5, Q9NUQ2)

## Metabolites
CDP-DG(18:1(11Z)/18:1(9Z)); CDP-DG(18:2(9Z,12Z)/22:6(4Z,7Z,10Z,13Z,16Z,19Z)); CL(18:1(11Z)/18:1(9Z)/18:2(9Z,12Z)/22:6(4Z,7Z,10Z,13Z,16Z,19Z)); Coenzyme A; Cytidine monophosphate; Cytidine triphosphate; Dihydroxyacetone phosphate; Glycerol 3-phosphate; Hydrogen Ion; LPA(18:1(11Z)/0:0); NAD; NADH; Oleoyl-CoA; PA(18:1(11Z)/18:1(9Z)); PG(18:1(11Z)/18:1(9Z)); PGP(18:1(11Z)/18:1(9Z)); Phosphate; Pyrophosphate; Water; cis-Vaccenoyl-CoA

## References
PMID 16678169, PMID 21173190, PMID 22409430, PMID 18238778, PMID 16460752, PMID 24549054, PMID 7772607, PMID 14702039, PMID 17974005